filtered-Reactions.tbl (DriesClose/Validation-PaRMMoSaHN): fatty acid beta-oxidation VI (peroxisome)
Organism: an organism or community that the file does not name
5 reactions and 1 gene.

- H+ + O2 + strcoa -> H2O2 + (2E)-Octadecenoyl-CoA in the cytosol. acyl-CoA oxidase (octadecanoyl-CoA), peroxisomal (EC 1.3.3.6), encoded by BPNJPA_01080.
- O2 + Palmitoyl-CoA -> H2O2 + (2E)-Hexadecenoyl-CoA in the cytosol. acyl-CoA oxidase (hexadecanoyl-CoA), peroxisomal (EC 1.3.3.6), encoded by BPNJPA_01080.
- O2 + Myristoyl-CoA -> H2O2 + (2E)-Tetradecenoyl-CoA in the cytosol. acyl-CoA oxidase (EC 1.3.3.6), encoded by BPNJPA_01080.
- O2 + Lauroyl-CoA -> H2O2 + (2E)-Dodecenoyl-CoA in the cytosol. acyl-CoA oxidase (dodecanoyl-CoA), peroxisomal (EC 1.3.3.6), encoded by BPNJPA_01080.
- O2 + Decanoyl-CoA -> H2O2 + (2E)-Decenoyl-CoA in the cytosol. acyl-CoA oxidase (decanoyl-CoA), peroxisomal (EC 1.3.3.6), encoded by BPNJPA_01080.